Chlorocyclohexane and chlorobenzene degradation in Phocaeicola vulgatus
Subsystem of 821.4637 (emmamglass/ProbioticsAndWomensHealth), a genome-scale metabolic model of Phocaeicola vulgatus. It holds 11 reactions and 6 genes.
The model file names no subsystems; reactions are grouped by the subsystem or pathway that their identifiers have in BiGG, VMH, KEGG or MetaCyc, so a group may be only a fragment of its pathway.
Identifiers like lgl:AO203_08880 are KEGG genes, often of other species, which seem to stand in for this genome's matching genes.

- trans-4-Carboxymethylenebut-2-en-4-olide + H2O <-> Maleylacetate + H+ in the cytosol. 4-carboxymethylenebut-2-en-4-olide lactonohydrolase (EC 3.1.1.45), encoded by lgl:AO203_08880 or thc:TCCBUS3UF1_17280 or nod:FOH10_14140.
- 4-Carboxymethylenebut-2-en-4-olide + H2O <-> H+ + Maleylacetate in the cytosol. 4-Carboxymethylenebut-2-en-4-olide lactonohydrolase (EC 3.1.1.45), encoded by lgl:AO203_08880 or thc:TCCBUS3UF1_17280 or nod:FOH10_14140.
- 2,5-Dichloro-carboxymethylenebut-2-en-4-olide + H2O -> 2,5-Dichloro-4-oxohex-2-enedioate + H+ in the cytosol. 4-carboxymethylenebut-2-en-4-olide lactonohydrolase (EC 3.1.1.45), encoded by lgl:AO203_08880 or thc:TCCBUS3UF1_17280 or nod:FOH10_14140.
- 2,3,5-Trichlorodienelactone + H2O -> 2,3,5-Trichloromaleylacetate + H+ in the cytosol. 2,3,5-trichlorodienelactone lactonohydrolase (EC 3.1.1.45), encoded by lgl:AO203_08880 or thc:TCCBUS3UF1_17280 or nod:FOH10_14140.
- Protoanemonin + H2O <-> cis-Acetylacrylate + H+ in the cytosol. Protoanemonin lactonohydrolase (EC 3.1.1.45), encoded by lgl:AO203_08880 or thc:TCCBUS3UF1_17280 or nod:FOH10_14140.
- Chloroacetic acid + H2O <-> Cl- + H+ + Glycolate in the cytosol. Chloroacetic acid halidohydrolase (EC 3.8.1.2, 3.8.1.3), encoded by salq:SYNTR_2274.
- 2,4,5-Trichloro-2,5-cyclohexadiene-1-ol + H2O <-> 2,5-Dichloro-2,5-cyclohexadiene-1,4-diol + H+ + Cl- in the cytosol. LINB2-RXN (EC 3.8.1.5), encoded by dia:Dtpsy_1592.
- 1,3,4,6-Tetrachloro-1,4-cyclohexadiene + H2O <-> H+ + Cl- + 2,4,5-Trichloro-2,5-cyclohexadiene-1-ol in the cytosol. 1,3,4,6-Tetrachloro-1,4-cyclohexadiene chlorohydrolase (EC 3.8.1.5), encoded by dia:Dtpsy_1592.
- beta-BHC + H2O <-> beta-2,3,4,5,6-Pentachlorocyclohexanol + H+ + Cl- in the cytosol. beta-hexachlorocyclohexane halidohydrolase (EC 3.8.1.5), encoded by dia:Dtpsy_1592.
- H2O + beta-2,3,4,5,6-Pentachlorocyclohexanol <-> beta-2,3,5,6-Tetrachloro-1,4-cyclohexanediol + H+ + Cl- in the cytosol. beta-2,3,4,5,6-Pentachlorocyclohexanol halidohydrolase (EC 3.8.1.5), encoded by dia:Dtpsy_1592.
- 4-Chlorocatechol + O2 -> 5-Chloro-2-hydroxymuconic semialdehyde + H+ in the cytosol. rxn03706 (EC 1.13.11.2), encoded by sdj:NCTC13534_00262.

Genes: lgl:AO203_08880, thc:TCCBUS3UF1_17280, nod:FOH10_14140, salq:SYNTR_2274, sdj:NCTC13534_00262, dia:Dtpsy_1592